Pathway: Biosynthesis of nucleotide sugars - Escherichia coli O157:H7 EC4115 (EHEC)
KEGG pathway ecf01250
Organism: Escherichia coli O157:H7 EC4115 (EHEC) (Prokaryotes > Bacteria > Enterobacteria > Escherichia)
Projected from a reference pathway through KEGG orthologs, so not all of it need apply to this organism.
Class: Pathway map

## UDP-MurNAc biosynthesis, Fru-6P => UDP-MurNAc (module M00995, complete in this genome)
(1) D-Fructose 6-phosphate => D-Glucosamine 6-phosphate. L-Glutamine + D-Fructose 6-phosphate <=> L-Glutamate + D-Glucosamine 6-phosphate (R00768, EC 2.6.1.16). Catalysed by glutamine---fructose-6-phosphate transaminase (isomerizing): glmS (ECH74115_5165).
(2) D-Glucosamine 6-phosphate => alpha-D-Glucosamine 1-phosphate. alpha-D-Glucosamine 1-phosphate <=> D-Glucosamine 6-phosphate (R02060, EC 5.4.2.10). Catalysed by phosphoglucosamine mutase: glmM (ECH74115_4498).
(3) alpha-D-Glucosamine 1-phosphate => N-Acetyl-alpha-D-glucosamine 1-phosphate. Acetyl-CoA + alpha-D-Glucosamine 1-phosphate <=> CoA + N-Acetyl-alpha-D-glucosamine 1-phosphate (R05332, EC 2.3.1.157). Catalysed by bifunctional UDP-N-acetylglucosamine pyrophosphorylase / glucosamine-1-phosphate N-acetyltransferase: glmU (ECH74115_5166).
(4) N-Acetyl-alpha-D-glucosamine 1-phosphate => UDP-N-acetyl-alpha-D-glucosamine. UTP + N-Acetyl-alpha-D-glucosamine 1-phosphate <=> Diphosphate + UDP-N-acetyl-alpha-D-glucosamine (R00416, EC 2.7.7.23). Catalysed by bifunctional UDP-N-acetylglucosamine pyrophosphorylase / glucosamine-1-phosphate N-acetyltransferase: glmU.
(5) UDP-N-acetyl-alpha-D-glucosamine => UDP-N-acetyl-3-(1-carboxyvinyl)-D-glucosamine. Phosphoenolpyruvate + UDP-N-acetyl-alpha-D-glucosamine <=> UDP-N-acetyl-3-(1-carboxyvinyl)-D-glucosamine + Orthophosphate (R00660, EC 2.5.1.7). Catalysed by UDP-N-acetylglucosamine 1-carboxyvinyltransferase: murA (ECH74115_4511).
(6) UDP-N-acetyl-3-(1-carboxyvinyl)-D-glucosamine => UDP-N-acetylmuramate. UDP-N-acetylmuramate + NAD+ <=> UDP-N-acetyl-3-(1-carboxyvinyl)-D-glucosamine + NADH + H+ (R03191, EC 1.3.1.98). Catalysed by UDP-N-acetylmuramate dehydrogenase: murB (ECH74115_5437). Alternatively: UDP-N-acetylmuramate + NADP+ <=> UDP-N-acetyl-3-(1-carboxyvinyl)-D-glucosamine + NADPH + H+ (R03192, EC 1.3.1.98). Catalysed by UDP-N-acetylmuramate dehydrogenase: murB.

## ADP-LDmanHep biosynthesis, sedoheptulose-7P => ADP-LDmanHep (module M00064, complete in this genome)
(1) Sedoheptulose 7-phosphate <=> D-glycero-beta-D-manno-Heptose 7-phosphate (R05645, EC 5.3.1.28). Catalysed by D-sedoheptulose 7-phosphate isomerase: gmhA (ECH74115_0266).
(2) D-glycero-beta-D-manno-Heptose 7-phosphate => D-glycero-beta-D-manno-Heptose 1,7-bisphosphate. ATP + D-glycero-beta-D-manno-Heptose 7-phosphate <=> ADP + D-glycero-beta-D-manno-Heptose 1,7-bisphosphate (R05646, EC 2.7.1.167). Catalysed by D-beta-D-heptose 7-phosphate kinase / D-beta-D-heptose 1-phosphate adenosyltransferase: hldE (ECH74115_4363).
(3) D-glycero-beta-D-manno-Heptose 1,7-bisphosphate => D-glycero-beta-D-manno-Heptose 1-phosphate. D-glycero-beta-D-manno-Heptose 1,7-bisphosphate + H2O <=> D-glycero-beta-D-manno-Heptose 1-phosphate + Orthophosphate (R05647, EC 3.1.3.82). Catalysed by D-glycero-D-manno-heptose 1,7-bisphosphate phosphatase: ECH74115_0211.
(4) D-glycero-beta-D-manno-Heptose 1-phosphate => ADP-D-glycero-beta-D-manno-heptose. ATP + D-glycero-beta-D-manno-Heptose 1-phosphate <=> Diphosphate + ADP-D-glycero-beta-D-manno-heptose (R05644, EC 2.7.7.70). Catalysed by D-beta-D-heptose 7-phosphate kinase / D-beta-D-heptose 1-phosphate adenosyltransferase: hldE.
(5) ADP-D-glycero-beta-D-manno-heptose <=> ADP-L-glycero-beta-D-manno-heptose (R05176, EC 5.1.3.20). Catalysed by ADP-L-glycero-D-manno-heptose 6-epimerase: rfaD (ECH74115_4992).

## GDP-D-Rha4N biosynthesis, Fru-6P => GDP-D-Rha4N (module M01006, complete in this genome)
(1) D-Fructose 6-phosphate <=> D-Mannose 6-phosphate. D-Mannose 6-phosphate <=> D-Fructose 6-phosphate (R00772, EC 5.3.1.8). Catalysed by mannose-6-phosphate isomerase: manA (ECH74115_2323).
(2) D-Mannose 6-phosphate <=> D-Mannose 1-phosphate (R01818, EC 5.4.2.8). Catalysed by phosphomannomutase: ECH74115_2964, cpsG (ECH74115_2982).
(3) D-Mannose 1-phosphate => GDP-mannose. GTP + D-Mannose 1-phosphate <=> Diphosphate + GDP-mannose (R00885, EC 2.7.7.13). Catalysed by mannose-1-phosphate guanylyltransferase: ECH74115_2965, cpsB (ECH74115_2984).
(4) GDP-mannose => GDP-4-dehydro-6-deoxy-D-mannose. GDP-mannose <=> GDP-4-dehydro-6-deoxy-D-mannose + H2O (R00888, EC 4.2.1.47). Catalysed by GDPmannose 4,6-dehydratase: gmd (ECH74115_2968), gmd (ECH74115_2988).
(5) GDP-4-dehydro-6-deoxy-D-mannose => GDP-4-amino-4,6-dideoxy-alpha-D-mannose. GDP-4-amino-4,6-dideoxy-alpha-D-mannose + 2-Oxoglutarate <=> GDP-4-dehydro-6-deoxy-D-mannose + L-Glutamate (R10460, EC 2.6.1.102). Catalysed by perosamine synthetase: ECH74115_2970.

## CMP-KDO biosynthesis, ribulose-5P => CMP-KDO (module M00063, complete in this genome)
(1) D-Ribulose 5-phosphate => D-Arabinose 5-phosphate. D-Arabinose 5-phosphate <=> D-Ribulose 5-phosphate (R01530, EC 5.3.1.13). Catalysed by arabinose-5-phosphate isomerase: kdsD (ECH74115_4519).
(2) D-Arabinose 5-phosphate => 3-Deoxy-D-manno-octulosonate 8-phosphate. 3-Deoxy-D-manno-octulosonate 8-phosphate + Orthophosphate <=> Phosphoenolpyruvate + D-Arabinose 5-phosphate + H2O (R03254, EC 2.5.1.55). Catalysed by 2-dehydro-3-deoxyphosphooctonate aldolase (KDO 8-P synthase): kdsA (ECH74115_1696).
(3) 3-Deoxy-D-manno-octulosonate 8-phosphate => 3-Deoxy-D-manno-octulosonate. 3-Deoxy-D-manno-octulosonate 8-phosphate + H2O <=> 3-Deoxy-D-manno-octulosonate + Orthophosphate (R03350, EC 3.1.3.45). Catalysed by 3-deoxy-D-manno-octulosonate 8-phosphate phosphatase (KDO 8-P phosphatase): kdsC (ECH74115_4520).
(4) 3-Deoxy-D-manno-octulosonate => CMP-3-deoxy-D-manno-octulosonate. CTP + 3-Deoxy-D-manno-octulosonate <=> Diphosphate + CMP-3-deoxy-D-manno-octulosonate (R03351, EC 2.7.7.38). Catalysed by 3-deoxy-manno-octulosonate cytidylyltransferase (CMP-KDO synthetase): kdsB (ECH74115_1079).

## Und-P-alpha-L-Ara4N biosynthesis, UDP-Glc => UDP-L-Ara4FN => Und-P-alpha-L-Ara4N (module M00761, complete in this genome)
(1) UDP-glucose => UDP-glucuronate. UDP-glucose + H2O + 2 NAD+ <=> UDP-glucuronate + 2 NADH + 2 H+ (R00286, EC 1.1.1.22). Catalysed by UDPglucose 6-dehydrogenase: ugd (ECH74115_2961).
(2) UDP-glucuronate => UDP-L-Ara4O. UDP-glucuronate + NAD+ <=> UDP-L-Ara4O + CO2 + NADH + H+ (R07658, EC 1.1.1.305). Catalysed by UDP-4-amino-4-deoxy-L-arabinose formyltransferase / UDP-glucuronic acid dehydrogenase (UDP-4-keto-hexauronic acid decarboxylating): arnA (ECH74115_3396).
(3) UDP-L-Ara4O => UDP-L-Ara4N. UDP-L-Ara4O + L-Glutamate <=> UDP-L-Ara4N + 2-Oxoglutarate (R07659, EC 2.6.1.87). Catalysed by UDP-4-amino-4-deoxy-L-arabinose-oxoglutarate aminotransferase: arnB (ECH74115_3394).
(4) UDP-L-Ara4N => UDP-L-Ara4FN. 10-Formyltetrahydrofolate + UDP-L-Ara4N <=> Tetrahydrofolate + UDP-L-Ara4FN (R07660, EC 2.1.2.13). Catalysed by UDP-4-amino-4-deoxy-L-arabinose formyltransferase / UDP-glucuronic acid dehydrogenase (UDP-4-keto-hexauronic acid decarboxylating): arnA.
(5) UDP-L-Ara4FN => Undecaprenyl phosphate alpha-L-Ara4FN. UDP-L-Ara4FN + di-trans,poly-cis-Undecaprenyl phosphate <=> Undecaprenyl phosphate alpha-L-Ara4FN + UDP (R07661, EC 2.4.2.53). Catalysed by undecaprenyl-phosphate 4-deoxy-4-formamido-L-arabinose transferase: arnC (ECH74115_3395).
(6) Undecaprenyl phosphate alpha-L-Ara4FN => Undecaprenyl phosphate alpha-L-Ara4N. Undecaprenyl phosphate alpha-L-Ara4FN + H2O <=> Undecaprenyl phosphate alpha-L-Ara4N + Formate (R07662, EC 3.5.1.-). Catalysed by undecaprenyl phosphate-alpha-L-ara4FN deformylase: ECH74115_3397.

## dTDP-D-Fuc4NAc biosynthesis, Glc-1P => dTDP-D-Fuc4NAc (module M01025, complete in this genome)
(1) D-Glucose 1-phosphate => dTDP-glucose. dTTP + D-Glucose 1-phosphate <=> Diphosphate + dTDP-glucose (R02328, EC 2.7.7.24). Catalysed by glucose-1-phosphate thymidylyltransferase: rfbA1 (ECH74115_5222).
(2) dTDP-glucose => dTDP-4-oxo-6-deoxy-D-glucose. dTDP-glucose <=> dTDP-4-oxo-6-deoxy-D-glucose + H2O (R06513, EC 4.2.1.46). Catalysed by dTDP-glucose 4,6-dehydratase: rfbB2 (ECH74115_5221).
(3) dTDP-4-oxo-6-deoxy-D-glucose => dTDP-4-amino-4,6-dideoxy-D-galactose. dTDP-4-amino-4,6-dideoxy-D-galactose + 2-Oxoglutarate <=> dTDP-4-oxo-6-deoxy-D-glucose + L-Glutamate (R04438, EC 2.6.1.59). Catalysed by dTDP-4-amino-4,6-dideoxygalactose transaminase: wecE (ECH74115_5224).
(4) dTDP-4-amino-4,6-dideoxy-D-galactose => dTDP-4-acetamido-4,6-dideoxy-alpha-D-galactose. Acetyl-CoA + dTDP-4-amino-4,6-dideoxy-D-galactose <=> CoA + dTDP-4-acetamido-4,6-dideoxy-alpha-D-galactose (R10142, EC 2.3.1.210). Catalysed by dTDP-4-amino-4,6-dideoxy-D-galactose acyltransferase: wecD (ECH74115_5223).

## UDP-Glc biosynthesis, Glc => UDP-Glc (module M00549, complete in this genome)
(1) alpha-D-Glucose => alpha-D-Glucose 6-phosphate. ATP + alpha-D-Glucose <=> ADP + alpha-D-Glucose 6-phosphate (R01786, EC 2.7.1.2). Catalysed by glucokinase: glk (ECH74115_3620).
(2) alpha-D-Glucose 6-phosphate => D-Glucose 1-phosphate. D-Glucose 1-phosphate <=> alpha-D-Glucose 6-phosphate (R00959, EC 5.4.2.2). Catalysed by phosphoglucomutase: pgm (ECH74115_0783).
(3) D-Glucose 1-phosphate => UDP-glucose. UTP + D-Glucose 1-phosphate <=> Diphosphate + UDP-glucose (R00289, EC 2.7.7.9). Catalysed by UTP--glucose-1-phosphate uridylyltransferase: galU (ECH74115_1721), galF (ECH74115_2975).

## UDP-Gal biosynthesis, Gal => UDP-Gal (module M00554, complete in this genome)
(1) alpha-D-Galactose => alpha-D-Galactose 1-phosphate. ATP + alpha-D-Galactose <=> ADP + alpha-D-Galactose 1-phosphate (R01092, EC 2.7.1.6). Catalysed by galactokinase: galK (ECH74115_0860).
(2) alpha-D-Galactose 1-phosphate => UDP-alpha-D-galactose. UDP-glucose + alpha-D-Galactose 1-phosphate <=> D-Glucose 1-phosphate + UDP-alpha-D-galactose (R00955, EC 2.7.7.12). Catalysed by UDPglucose--hexose-1-phosphate uridylyltransferase: galT (ECH74115_0861).

## UDP-ManNAcA biosynthesis, UDP-GlcNAc => UDP-ManNAcA (module M01014, complete in this genome)
(1) UDP-N-acetyl-alpha-D-glucosamine <=> UDP-N-acetyl-D-mannosamine (R00420, EC 5.1.3.14). Catalysed by UDP-N-acetylglucosamine 2-epimerase (non-hydrolysing): ECH74115_5219.
(2) UDP-N-acetyl-D-mannosamine => UDP-N-acetyl-D-mannosaminouronate. UDP-N-acetyl-D-mannosamine + 2 NAD+ + H2O <=> UDP-N-acetyl-D-mannosaminouronate + 2 NADH + 2 H+ (R03317, EC 1.1.1.336). Catalysed by UDP-N-acetyl-D-mannosaminuronic acid dehydrogenase: wecC (ECH74115_5220).

## GDP-DDmanHep biosynthesis, sedoheptulose-7P => GDP-DDmanHep (module M01028, partly present)
(1) Sedoheptulose 7-phosphate <=> D-glycero-alpha-D-manno-Heptose 7-phosphate (R09769, EC 5.3.1.28). Catalysed by D-sedoheptulose 7-phosphate isomerase: gmhA.
(2) D-glycero-alpha-D-manno-Heptose 7-phosphate => D-glycero-alpha-D-manno-Heptose 1,7-bisphosphate. Reaction R09770. No gene is listed for this step.
(3) D-glycero-alpha-D-manno-Heptose 1,7-bisphosphate => D-glycero-alpha-D-manno-Heptose 1-phosphate. D-glycero-alpha-D-manno-Heptose 1,7-bisphosphate + H2O <=> D-glycero-alpha-D-manno-Heptose 1-phosphate + Orthophosphate (R09771, EC 3.1.3.83). Catalysed by D-glycero-D-manno-heptose 1,7-bisphosphate phosphatase: ECH74115_0211.
(4) D-glycero-alpha-D-manno-Heptose 1-phosphate => GDP-D-glycero-alpha-D-manno-heptose. Reaction R09772. No gene is listed for this step.

## Further reactions
* 1,6-Anhydro-N-acetyl-beta-muramate => N-Acetylmuramic acid 6-phosphate. ATP + 1,6-Anhydro-N-acetyl-beta-muramate + H2O <=> ADP + N-Acetylmuramic acid 6-phosphate (R12755, EC 2.7.1.170). Catalysed by anhydro-N-acetylmuramic acid kinase: anmK (ECH74115_2352).
* N-Acetyl-D-glucosamine => N-Acetyl-D-glucosamine 6-phosphate. ATP + N-Acetyl-D-glucosamine <=> ADP + N-Acetyl-D-glucosamine 6-phosphate (R01201, EC 2.7.1.59). Catalysed by N-acetylglucosamine kinase: nagK (ECH74115_1499).
* GDP-4-dehydro-6-deoxy-D-mannose => GDP-L-fucose. GDP-L-fucose + NADP+ <=> GDP-4-dehydro-6-deoxy-D-mannose + NADPH + H+ (R05692, EC 1.1.1.271). Catalysed by GDP-L-fucose synthase: ECH74115_2967, fcl (ECH74115_2987).
* UDP-glucose <=> UDP-alpha-D-galactose (R00291, EC 5.1.3.2). Catalysed by UDP-glucose 4-epimerase: galE (ECH74115_0862).
* D-Glucose 1-phosphate => ADP-glucose. ATP + D-Glucose 1-phosphate <=> Diphosphate + ADP-glucose (R00948, EC 2.7.7.27). Catalysed by glucose-1-phosphate adenylyltransferase: glgC (ECH74115_4742).
* alpha-D-Glucose 6-phosphate <=> D-Fructose 6-phosphate (R13199, EC 5.3.1.9). Catalysed by glucose-6-phosphate isomerase: pgi (ECH74115_5504).
* D-Fructose => D-Fructose 6-phosphate. ATP + D-Fructose <=> ADP + D-Fructose 6-phosphate (R00760, EC 2.7.1.4). Catalysed by fructokinase: mak (ECH74115_0469), cscK (ECH74115_3592).

## Modules complete in this genome
* CMP-KDO biosynthesis, ribulose-5P => CMP-KDO (M00063)
* ADP-LDmanHep biosynthesis, sedoheptulose-7P => ADP-LDmanHep (M00064)
* UDP-Glc biosynthesis, Glc => UDP-Glc (M00549)
* Und-P-alpha-L-Ara4N biosynthesis, UDP-Glc => UDP-L-Ara4FN => Und-P-alpha-L-Ara4N (M00761)
* UDP-Gal biosynthesis, Gal => UDP-Gal (M00554)
* UDP-GlcNAc biosynthesis, prokaryotes, Fru-6P => UDP-GlcNAc (M00909)
* UDP-MurNAc biosynthesis, Fru-6P => UDP-MurNAc (M00995)
* GDP-L-Fuc biosynthesis, GDP-Man => GDP-L-Fuc (M01016)
* GDP-D-Rha4N biosynthesis, Fru-6P => GDP-D-Rha4N (M01006)
* UDP-ManNAcA biosynthesis, UDP-GlcNAc => UDP-ManNAcA (M01014)
* dTDP-D-Fuc4NAc biosynthesis, Glc-1P => dTDP-D-Fuc4NAc (M01025)
* GDP-Man biosynthesis, Fru-6P => GDP-Man (M01000)
